One subsystem of Gut microbiome atlas model msp_0171, a genome-scale metabolic model of Blautia hansenii (metagenomic species pangenome msp_0171): 3 reactions.
The model file names no subsystems; reactions are grouped by the subsystem or pathway that their identifiers have in BiGG, VMH, KEGG or MetaCyc, so a group may be only a fragment of its pathway.

reaction | equation | compartment | EC | gene rule | PMID
2-hydroxymuconic semi-aldehyde | H2O + 2-Hydroxymuconic semialdehyde → Formate + H+ + Oxopent-4-enoate | cytosol | 3.7.1.9 | - | -
Glutaconyl-1-CoA carboxy-lyase | H+ + Glutaconyl-1-CoA → CO2 + Crotonyl-CoA | cytosol | 4.1.1.70 | - | -
4-Carboxymuconolactone carboxy-lyase | H+ + 4-Carboxymuconolactone ⇌ CO2 + 3-oxoadipate-enol-lactone | cytosol | 4.1.1.44 | - | -

Subsystem: Benzoate degradation